One subsystem of blankName (JBiaggi/GECKO), a genome-scale metabolic model of Yarrowia lipolytica CLIB122: 134 reactions and 56 genes.

1. adenylate cyclase
   ATP + 0.0137013 prot_Q6CE40 -> diphosphate + 3',5'-cyclic AMP  (cytoplasm)
   Genes: YALI0B18759g

2. 3',5'-cyclic-nucleotide phosphodiesterase
   H2O + 3',5'-cyclic AMP + 2.42299 prot_Q6C3S3 -> H+_p+1 + AMP  (cytoplasm)
   Genes: YALI0E32527g

3. adenosine monophosphate deaminase
   H+_p+1 + H2O + AMP + 6.41219 prot_Q6C690 -> ammonium + IMP  (cytoplasm)
   Genes: YALI0E11495g

4. adenylosuccinate synthase
   GTP + L-aspartate + IMP + 2.40621 prot_Q6C482 -> 2 H+_p+1 + adenylo-succinate + GDP + phosphate  (cytoplasm)
   Genes: YALI0E28963g

5. allantoinase (reversible)
   H+_p+1 + allantoate + 1.26289 prot_Q6C0N2 -> allantoin + H2O  (cytoplasm)
   Genes: YALI0F23243g

6. allantoinase
   allantoin + H2O + 0.0328307 prot_Q6C0N2 -> H+_p+1 + allantoate  (cytoplasm)
   Genes: YALI0F23243g

7. Ap4A hydrolase (reversible)
   2 H+_p+1 + 2 ADP + 1.43722 prot_B5FVG6 -> P(1),P(4)-bis(5'-adenosyl) tetraphosphate + H2O  (cytoplasm)
   Genes: YALI0E32736g

8. Ap4A hydrolase
   P(1),P(4)-bis(5'-adenosyl) tetraphosphate + H2O + 1.39347 prot_B5FVG6 -> 2 H+_p+1 + 2 ADP  (cytoplasm)
   Genes: YALI0E32736g

9. ATP adenylyltransferase
   H+_p+1 + ATP + ADP + 0.106713 prot_Q6BZW6 -> P(1),P(4)-bis(5'-adenosyl) tetraphosphate + phosphate  (cytoplasm)
   Genes: YALI0F30349g

10. ATP adenylyltransferase
   H+_p+1 + ADP + GTP + 0.106713 prot_Q6BZW6 -> P1-(5'-adenosyl),P4-(5'-guanosyl) tetraphosphate + phosphate  (cytoplasm)
   Genes: YALI0F30349g

11. ATP adenylyltransferase
   H+_p+1 + GTP + GDP + 3.65521 prot_Q6BZW6 -> P(1),P(4)-bis(5'-guanosyl) tetraphosphate + phosphate  (cytoplasm)
   Genes: YALI0F30349g

12. guanine deaminase
   H+_p+1 + H2O + guanine + 0.0213739 prot_Q6C4L7 -> ammonium + 9H-xanthine  (cytoplasm)
   Genes: YALI0E25740g

13. xanthine phosphoribosyltransferase
   PRPP + 9H-xanthine + 19.0082 prot_Q6C5M6 -> diphosphate + xanthosine-5-phosphate  (cytoplasm)
   Genes: YALI0E16753g

14. 5'-nucleotidase (XMP)
   H2O + xanthosine-5-phosphate + 1.91005 prot_Q6CHJ3 -> phosphate + xanthosine  (cytoplasm)
   Genes: YALI0A08217g

15. purine-nucleoside phosphorylase (xanthosine)
   phosphate + xanthosine + 0.0779856 prot_Q6BZX6 -> 9H-xanthine + alpha-D-ribose 1-phosphate  (cytoplasm)
   Genes: YALI0F30129g

16. purine-nucleoside phosphorylase (xanthosine) (reversible)
   9H-xanthine + alpha-D-ribose 1-phosphate + 0.0738264 prot_Q6BZX6 -> phosphate + xanthosine  (cytoplasm)
   Genes: YALI0F30129g

17. xanthine dehydrogenase
   NAD + H2O + 9H-xanthine + 0.192608 prot_Q6CDL9 -> H+_p+1 + NADH + urate  (cytoplasm)
   Genes: YALI0B22924g

18. phosphoribosyl amino imidazolesuccinocarbozamide synthetase (reversible)
   H+_p+1 + ADP + 5'-phosphoribosyl-4-(N-succinocarboxamide)-5-aminoimidazole + phosphate + 4.52004 prot_Q6C3Q2 -> ATP + L-aspartate + phosphoribosyl-carboxy-aminoimidazole  (cytoplasm)
   Genes: YALI0E33033g

19. phosphoribosyl amino imidazolesuccinocarbozamide synthetase
   ATP + L-aspartate + phosphoribosyl-carboxy-aminoimidazole + 4.35539 prot_Q6C3Q2 -> H+_p+1 + ADP + 5'-phosphoribosyl-4-(N-succinocarboxamide)-5-aminoimidazole + phosphate  (cytoplasm)
   Genes: YALI0E33033g

20. adenylosuccinate lyase (AICAR)
   5'-phosphoribosyl-4-(N-succinocarboxamide)-5-aminoimidazole + 2.01445 prot_Q6CE97 -> AICAR + fumarate  (cytoplasm)
   Genes: YALI0B17402g

21. phosphoribosylaminoimidazolecarboxamide formyltransferase
   AICAR + 10-formyl-THF + 3.61256 prot_Q6C7Y2 -> THF + phosphoribosyl-formamido-carboxamide  (cytoplasm)
   Genes: YALI0D24409g

22. phosphoribosylaminoimidazolecarboxamide formyltransferase (reversible)
   THF + phosphoribosyl-formamido-carboxamide + 135.199 prot_Q6C7Y2 -> AICAR + 10-formyl-THF  (cytoplasm)
   Genes: YALI0D24409g

23. glycinamide ribotide transformylase
   10-formyl-THF + 5-phospho-ribosyl-glycineamide + 45.3584 prot_Q6CAG1 -> H+_p+1 + 5'-phosphoribosyl-N-formylglycineamide + THF  (cytoplasm)
   Genes: YALI0D03069g

24. 5'-phosphoribosylformyl glycinamidine synthetase
   L-glutamine + ATP + 5'-phosphoribosyl-N-formylglycineamide + H2O + 3.14399 prot_Q6BZY1 -> H+_p+1 + ADP + 5'-phosphoribosyl-N-formylglycineamidine + phosphate + L-glutamate  (cytoplasm)
   Genes: YALI0F30019g

25. phopshoribosylaminoimidazole synthetase
   ATP + 5'-phosphoribosyl-N-formylglycineamidine + 3.32377 prot_Q99148 -> 2 H+_p+1 + ADP + phosphate + 5'-phosphoribosyl-5-aminoimidazole  (cytoplasm)
   Genes: YALI0F21010g

26. phosphoribosylaminoimidazole-carboxylase
   ATP + H2O + CO2 + 5'-phosphoribosyl-5-aminoimidazole + 1.65559 prot_Q6CDK7 -> H+_p+1 + ADP + phosphate + phosphoribosyl-carboxy-aminoimidazole  (cytoplasm)
   Genes: YALI0B23188g

27. inosine monophosphate cyclohydrolase
   phosphoribosyl-formamido-carboxamide + 2.08773 prot_Q6C7Y2 -> H2O + IMP  (cytoplasm)
   Genes: YALI0D24409g

28. IMP dehydrogenase
   NAD + H2O + IMP + 6.39216 prot_Q6C897 -> H+_p+1 + NADH + xanthosine-5-phosphate  (cytoplasm)
   Genes: YALI0D21530g

29. 5'-nucleotidase (XMP)
   H2O + xanthosine-5-phosphate + 0.821849 prot_Q6CBD2 -> phosphate + xanthosine  (cytoplasm)
   Genes: YALI0C19866g

30. GMP synthase
   L-glutamine + ATP + H2O + xanthosine-5-phosphate + 2.545 prot_Q6CEF3 -> 2 H+_p+1 + diphosphate + L-glutamate + AMP + GMP  (cytoplasm)
   Genes: YALI0B16104g

31. 5'-nucleotidase (GMP)
   H2O + GMP + 2.79458 prot_Q6CHJ3 -> phosphate + guanosine  (cytoplasm)
   Genes: YALI0A08217g

32. gnnuc
   guanosine + 5.65923 prot_Q6C307 -> D-ribose + guanine  (cytoplasm)
   Genes: YALI0F03597g

33. guanine phosphoribosyltransferase
   PRPP + guanine + 1.50064 prot_Q6C5M6 -> diphosphate + GMP  (cytoplasm)
   Genes: YALI0E16753g

34. 5'-nucleotidase (GMP)
   H2O + GMP + 0.728058 prot_Q6CBD2 -> phosphate + guanosine  (cytoplasm)
   Genes: YALI0C19866g

35. guanosine phosphorylase
   phosphate + guanosine + 0.0101132 prot_Q6BZX6 -> guanine + alpha-D-ribose 1-phosphate  (cytoplasm)
   Genes: YALI0F30129g

36. purine-nucleoside phosphorylase (deoxyguanosine) (reversible)
   2-deoxy-D-ribofuranose 1-phosphate + guanine + 0.0560707 prot_Q6BZX6 -> phosphate + 2'-deoxyguanosine  (cytoplasm)
   Genes: YALI0F30129g

37. purine-nucleoside phosphorylase (deoxyguanosine)
   phosphate + 2'-deoxyguanosine + 0.0106737 prot_Q6BZX6 -> 2-deoxy-D-ribofuranose 1-phosphate + guanine  (cytoplasm)
   Genes: YALI0F30129g

38. purine-nucleoside phosphorylase (deoxyadenosine) (reversible)
   adenine + 2-deoxy-D-ribofuranose 1-phosphate + 0.165142 prot_Q6BZX6 -> phosphate + 2'-deoxyadenosine  (cytoplasm)
   Genes: YALI0F30129g

39. purine-nucleoside phosphorylase (deoxyadenosine)
   phosphate + 2'-deoxyadenosine + 0.0779856 prot_Q6BZX6 -> adenine + 2-deoxy-D-ribofuranose 1-phosphate  (cytoplasm)
   Genes: YALI0F30129g

40. adenine phosphoribosyltransferase
   adenine + PRPP + 0.596314 prot_Q6CA53 -> diphosphate + AMP  (cytoplasm)
   Genes: YALI0D05797g

41. purine-nucleoside phosphorylase (adenosine) (reversible)
   adenine + alpha-D-ribose 1-phosphate + 0.0738264 prot_Q6BZX6 -> adenosine + phosphate  (cytoplasm)
   Genes: YALI0F30129g

42. adenosine kinase
   ATP + adenosine + 0.410545 prot_Q6C0M3 -> H+_p+1 + ADP + AMP  (cytoplasm)
   Genes: YALI0F23463g

43. purine-nucleoside phosphorylase (adenosine)
   adenosine + phosphate + 0.00256787 prot_Q6BZX6 -> adenine + alpha-D-ribose 1-phosphate  (cytoplasm)
   Genes: YALI0F30129g

44. phosphopentomutase
   alpha-D-ribose 1-phosphate + 7.97538 prot_Q6C7B1 -> ribose-5-phosphate  (cytoplasm)
   Genes: YALI0E02244g

45. phosphopentomutase (reversible)
   ribose-5-phosphate + 6.40633 prot_Q6C7B1 -> alpha-D-ribose 1-phosphate  (cytoplasm)
   Genes: YALI0E02244g

46. phosphopentomutase
   alpha-D-ribose 1-phosphate + 1.01158 prot_Q6C7B8 -> ribose-5-phosphate  (cytoplasm)
   Genes: YALI0E02090g

47. phosphopentomutase (reversible)
   ribose-5-phosphate + 1.94843 prot_Q6C7B8 -> alpha-D-ribose 1-phosphate  (cytoplasm)
   Genes: YALI0E02090g

48. guanosine phosphorylase (reversible)
   guanine + alpha-D-ribose 1-phosphate + 0.0560707 prot_Q6BZX6 -> phosphate + guanosine  (cytoplasm)
   Genes: YALI0F30129g

49. inosine phosphorylase (reversible)
   hypoxanthine + alpha-D-ribose 1-phosphate + 0.0697572 prot_Q6BZX6 -> inosine + phosphate  (cytoplasm)
   Genes: YALI0F30129g

50. inosine phosphorylase
   inosine + phosphate + 0.000316399 prot_Q6BZX6 -> hypoxanthine + alpha-D-ribose 1-phosphate  (cytoplasm)
   Genes: YALI0F30129g

51. hypoxanthine phosphoribosyltransferase (Hypoxanthine)
   PRPP + hypoxanthine + 1.33762 prot_Q6C5M6 -> diphosphate + IMP  (cytoplasm)
   Genes: YALI0E16753g

52. inosine monophosphate cyclohydrolase (reversible)
   H2O + IMP + 38.2987 prot_Q6C7Y2 -> phosphoribosyl-formamido-carboxamide  (cytoplasm)
   Genes: YALI0D24409g

53. 5'-nucleotidase (IMP)
   H2O + IMP + 51.923 prot_Q6C673 -> inosine + phosphate  (cytoplasm)
   Genes: YALI0E11913g

54. purine-nucleoside phosphorylase (deoxyinosine) (reversible)
   2-deoxy-D-ribofuranose 1-phosphate + hypoxanthine + 0.0697572 prot_Q6BZX6 -> phosphate + 2'-deoxyinosine  (cytoplasm)
   Genes: YALI0F30129g

55. purine-nucleoside phosphorylase (deoxyinosine)
   phosphate + 2'-deoxyinosine + 0.0141295 prot_Q6BZX6 -> 2-deoxy-D-ribofuranose 1-phosphate + hypoxanthine  (cytoplasm)
   Genes: YALI0F30129g

56. phosphoribosylpyrophosphate synthetase
   ATP + ribose-5-phosphate + 0.931559 prot_Q6C3T1 + 1.07584 prot_Q6CG51 -> H+_p+1 + PRPP + AMP  (cytoplasm)
   Genes: YALI0B00836g and YALI0E32351g

57. phosphoribosylpyrophosphate amidotransferase
   L-glutamine + PRPP + H2O + 5.32964 prot_Q6CEI8 -> diphosphate + L-glutamate + 5-phosphoribosylamine  (cytoplasm)
   Genes: YALI0B15304g

58. phosphoribosylglycinamidine synthetase
   ATP + L-glycine + 5-phosphoribosylamine + 7.7238 prot_Q99148 -> H+_p+1 + ADP + phosphate + 5-phospho-ribosyl-glycineamide  (cytoplasm)
   Genes: YALI0F21010g

59. glycinamide ribonucleotide transformylase
   ATP + formate + 5-phospho-ribosyl-glycineamide + 0.844042 prot_standard -> ADP + 5'-phosphoribosyl-N-formylglycineamide + phosphate  (cytoplasm)

60. phosphoribosylpyrophosphate synthetase
   ATP + ribose-5-phosphate + 0.870512 prot_Q6C0G0 + 0.97274 prot_Q6CG51 -> H+_p+1 + PRPP + AMP  (cytoplasm)
   Genes: YALI0B00836g and YALI0F25047g

61. guanylate kinase
   ATP + GMP + 0.0146602 prot_Q6CBQ9 -> ADP + GDP  (cytoplasm)
   Genes: YALI0C16434g

62. guanylate kinase (GMP:dATP)
   dATP + GMP + 0.0146602 prot_Q6CBQ9 -> GDP + dADP  (cytoplasm)
   Genes: YALI0C16434g

63. deoxyadenylate kinase (reversible)
   ADP + dADP + 2.86371 prot_Q6C2B0 -> ATP + dAMP  (cytoplasm)
   Genes: YALI0F09339g

64. 5'-nucleotidase (dAMP)
   H2O + dAMP + 2.47339 prot_Q6CHJ3 -> phosphate + 2'-deoxyadenosine  (cytoplasm)
   Genes: YALI0A08217g

65. 5'-nucleotidase (dAMP)
   H2O + dAMP + 0.92844 prot_Q6CBD2 -> phosphate + 2'-deoxyadenosine  (cytoplasm)
   Genes: YALI0C19866g

66. deoxyadenylate kinase
   ATP + dAMP + 2.78774 prot_Q6C2B0 -> ADP + dADP  (cytoplasm)
   Genes: YALI0F09339g

67. guanylate kinase (GMP:dATP) (reversible)
   GDP + dADP + 4.43804 prot_Q6CBQ9 -> dATP + GMP  (cytoplasm)
   Genes: YALI0C16434g

68. nucleoside diphosphate kinase (reversible)
   ADP + dATP + 0.645571 prot_Q6C2B5 -> ATP + dADP  (cytoplasm)
   Genes: YALI0F09229g

69. nucleoside diphosphate kinase
   ATP + dADP + 0.00228644 prot_Q6C2B5 -> ADP + dATP  (cytoplasm)
   Genes: YALI0F09229g

70. adenylosuccinate lyase (reversible)
   fumarate + AMP + 0.880385 prot_Q6CE97 -> adenylo-succinate  (cytoplasm)
   Genes: YALI0B17402g

71. adenylosuccinate lyase
   adenylo-succinate + 2.12957 prot_Q6CE97 -> fumarate + AMP  (cytoplasm)
   Genes: YALI0B17402g

72. urate oxidase
   oxygen + urate + H2O + 4.58904 prot_Q6CHN2 -> 5-hydroxyisourate + hydrogen peroxide  (cytoplasm)
   Genes: YALI0A06974g

73. hydroxyisourate hydrolase
   5-hydroxyisourate + H2O + 4.46377 prot_Q6C2B4 -> OHCU  (cytoplasm)
   Genes: YALI0F09251g

74. OHCU decarboxylase
   OHCU + 0.0248902 prot_Q6C0Q5 -> allantoin + CO2  (cytoplasm)
   Genes: YALI0F22605g

75. OHCU decarboxylase (reversible)
   allantoin + CO2 + 0.0159825 prot_Q6C0Q5 -> OHCU  (cytoplasm)
   Genes: YALI0F22605g

76. allantoate amidinohydrolase
   allantoate + H2O + 0.00739267 prot_Q6C8N1 -> urea + ureidoglycolic acid  (cytoplasm)
   Genes: YALI0D18337g

77. allantoate amidinohydrolase (reversible)
   urea + ureidoglycolic acid + 0.00181146 prot_Q6C8N1 -> allantoate + H2O  (cytoplasm)
   Genes: YALI0D18337g

78. ureidoglycolate hydrolase
   ureidoglycolic acid + 0.166055 prot_Q6C2M0 -> glyoxylate + urea  (cytoplasm)
   Genes: YALI0F06710g

79. 3',5'-cyclic-nucleotide phosphodiesterase
   H2O + 3',5'-cyclic AMP + 1.61478 prot_Q6CHK1 -> H+_p+1 + AMP  (cytoplasm)
   Genes: YALI0A08041g

80. adenylate kinase
   ATP + AMP + 0.00872307 prot_Q6CG57 -> 2 ADP  (cytoplasm)
   Genes: YALI0B00704g

81. adenylate kinase (reversible)
   2 ADP + 0.0195963 prot_Q6CG57 -> ATP + AMP  (cytoplasm)
   Genes: YALI0B00704g

82. adenylate kinase
   ATP [mitochondrion] + AMP [mitochondrion] + 0.227964 prot_Q6C0A1 [cytoplasm] -> 2 ADP [mitochondrion]
   Genes: YALI0F26521g

83. adenylate kinase (reversible)
   2 ADP [mitochondrion] + 0.282895 prot_Q6C0A1 [cytoplasm] -> ATP [mitochondrion] + AMP [mitochondrion]
   Genes: YALI0F26521g

84. adenylate kinase (GTP)
   GTP [mitochondrion] + AMP [mitochondrion] + 0.227964 prot_Q6C0A1 [cytoplasm] -> ADP [mitochondrion] + GDP [mitochondrion]
   Genes: YALI0F26521g

85. adenylate kinase (GTP) (reversible)
   ADP [mitochondrion] + GDP [mitochondrion] + 0.282895 prot_Q6C0A1 [cytoplasm] -> GTP [mitochondrion] + AMP [mitochondrion]
   Genes: YALI0F26521g

86. 5'-nucleotidase (AMP)
   H2O + AMP + 1.47151 prot_Q6CHJ3 -> adenosine + phosphate  (cytoplasm)
   Genes: YALI0A08217g

87. 5'-nucleotidase (AMP)
   H2O + AMP + 0.615965 prot_Q6CBD2 -> adenosine + phosphate  (cytoplasm)
   Genes: YALI0C19866g

88. 3',5'-cyclic-nucleotide phosphodiesterase
   H2O + 3',5'-cyclic dAMP + 2.08931 prot_Q6CHK1 -> H+_p+1 + dAMP  (cytoplasm)
   Genes: YALI0A08041g

89. 3',5'-cyclic-nucleotide phosphodiesterase
   H2O + 3',5'-cyclic IMP + 1.69704 prot_Q6CHK1 -> H+_p+1 + IMP  (cytoplasm)
   Genes: YALI0A08041g

90. 3',5'-cyclic-nucleotide phosphodiesterase
   H2O + 3',5'-cyclic CMP + 1.2317 prot_Q6CHK1 -> H+_p+1 + CMP  (cytoplasm)
   Genes: YALI0A08041g

91. guanylate kinase (reversible)
   ADP + GDP + 5.89519 prot_Q6CBQ9 -> ATP + GMP  (cytoplasm)
   Genes: YALI0C16434g

92. NAD nucleosidase nuclear
   H2O [nucleus] + NAD [nucleus] + 1.27436 prot_Q6C8C7 [cytoplasm] -> H+_p+1 [nucleus] + ADP-ribose [nucleus] + nicotinamide [nucleus]
   Genes: YALI0D20724g

93. NAD nucleosidase nuclear
   H2O [nucleus] + NAD [nucleus] + 0.0795772 prot_Q6CAJ8 [cytoplasm] -> H+_p+1 [nucleus] + ADP-ribose [nucleus] + nicotinamide [nucleus]
   Genes: YALI0D02145g

94. NAD nucleosidase nuclear
   H2O [nucleus] + NAD [nucleus] + 1.74165 prot_Q6C219 [cytoplasm] -> H+_p+1 [nucleus] + ADP-ribose [nucleus] + nicotinamide [nucleus]
   Genes: YALI0F11583g

95. nucleoside diphosphatase
   ADP + H2O + 0.251804 prot_Q6CBD9 -> H+_p+1 + phosphate + AMP  (cytoplasm)
   Genes: YALI0C19712g

96. nucleoside diphosphatase
   GDP + H2O + 0.1877 prot_Q6CBD9 -> H+_p+1 + phosphate + GMP  (cytoplasm)
   Genes: YALI0C19712g

97. nucleoside diphosphate kinase
   ATP + GDP + 0.00228644 prot_Q6C2B5 -> ADP + GTP  (cytoplasm)
   Genes: YALI0F09229g

98. nucleoside diphosphate kinase (reversible)
   ADP + GTP + 0.0965025 prot_Q6C2B5 -> ATP + GDP  (cytoplasm)
   Genes: YALI0F09229g

99. nucleoside triphosphatase
   GTP + H2O + 0.240599 prot_Q6CBD9 -> H+_p+1 + GDP + phosphate  (cytoplasm)
   Genes: YALI0C19712g

100. ribonucleoside-triphosphate reductase (ATP)
   ATP + TRX1 + 0.201852 prot_Q6C399 -> H2O + dATP + TRX1-disulphide  (cytoplasm)
   Genes: YALI0F01496g

101. ribonucleoside-triphosphate reductase (GTP)
   GTP + TRX1 + 0.415339 prot_Q6C399 -> H2O + TRX1-disulphide + dGTP  (cytoplasm)
   Genes: YALI0F01496g

102. nucleoside diphosphate kinase (reversible)
   ADP + dGTP + 30.0961 prot_Q6C2B5 -> ATP + dGDP  (cytoplasm)
   Genes: YALI0F09229g

103. deoxyguanylate kinase (dGMP:ATP) (reversible)
   ADP + dGDP + 6.45808 prot_Q6CBQ9 -> ATP + dGMP  (cytoplasm)
   Genes: YALI0C16434g

104. 5'-nucleotidase (dGMP)
   H2O + dGMP + 2.76901 prot_Q6CHJ3 -> phosphate + 2'-deoxyguanosine  (cytoplasm)
   Genes: YALI0A08217g

105. 5'-nucleotidase (dGMP)
   H2O + dGMP + 4.96251 prot_Q6CBD2 -> phosphate + 2'-deoxyguanosine  (cytoplasm)
   Genes: YALI0C19866g

106. deoxyguanylate kinase (dGMP:ATP)
   ATP + dGMP + 0.064179 prot_Q6CBQ9 -> ADP + dGDP  (cytoplasm)
   Genes: YALI0C16434g

107. nucleoside diphosphate kinase
   ATP + dGDP + 0.00228644 prot_Q6C2B5 -> ADP + dGTP  (cytoplasm)
   Genes: YALI0F09229g

108. 2'-Deoxyguanosine 5'-triphosphate diphosphohydrolase
   H2O + dGTP + 1.80798 prot_Q6CDL9 -> H+_p+1 + diphosphate + dGMP  (cytoplasm)
   Genes: YALI0B22924g

109. ribonucleotide reductase
   ADP + TRX1 + 0.508436 prot_Q6CAF2 -> H2O + dADP + TRX1-disulphide  (cytoplasm)
   Genes: YALI0D03333g

110. ribonucleotide reductase
   ADP + TRX1 + 0.260271 prot_Q6BZQ3 -> H2O + dADP + TRX1-disulphide  (cytoplasm)
   Genes: YALI0F31735g

111. ribonucleotide reductase
   ADP + TRX1 + 3.03266 prot_Q6CFU6 -> H2O + dADP + TRX1-disulphide  (cytoplasm)
   Genes: YALI0B03630g

112. ribonucleotide reductase
   GDP + TRX1 + 0.59126 prot_Q6CAF2 -> H2O + dGDP + TRX1-disulphide  (cytoplasm)
   Genes: YALI0D03333g

113. ribonucleotide reductase
   GDP + TRX1 + 0.383501 prot_Q6BZQ3 -> H2O + dGDP + TRX1-disulphide  (cytoplasm)
   Genes: YALI0F31735g

114. ribonucleotide reductase
   GDP + TRX1 + 25.922 prot_Q6CFU6 -> H2O + dGDP + TRX1-disulphide  (cytoplasm)
   Genes: YALI0B03630g

115. GTP diphosphohydrolase (diphosphate-forming);
   GTP + H2O + 6.01137 prot_Q6C098 -> H+_p+1 + diphosphate + GMP  (cytoplasm)
   Genes: YALI0F26587g

116. GTP diphosphate-lyase (cyclizing; 3',5'-cyclic-GMP-forming)
   GTP + H2O + 0.0847643 prot_Q6CDL9 -> H+_p+1 + diphosphate + 3',5'-cyclic GMP  (cytoplasm)
   Genes: YALI0B22924g

117. 3',5'-cyclic-nucleotide phosphodiesterase
   H2O + 3',5'-cyclic GMP + 1.73731 prot_Q6CHK1 -> H+_p+1 + GMP  (cytoplasm)
   Genes: YALI0A08041g

118. ADP-ribose ribophosphohydrolase
   ADP-ribose + H2O + 0.0152675 prot_Q6C2H6 -> 2 H+_p+1 + AMP + ribose-5-phosphate  (cytoplasm)
   Genes: YALI0F07821g

119. adenosylmethionine-8-amino-7-oxononanoate transaminase
   8-amino-7-oxononanoate + S-adenosyl-L-methionine + 2.31179 prot_Q6CHH7 -> 7,8-diaminononanoate + S-adenosyl-4-methylthio-2-oxobutanoate  (cytoplasm)
   Genes: YALI0A08734g

120. adenosylmethionine-8-amino-7-oxononanoate transaminase (reversible)
   7,8-diaminononanoate + S-adenosyl-4-methylthio-2-oxobutanoate + 2.40788 prot_Q6CHH7 -> 8-amino-7-oxononanoate + S-adenosyl-L-methionine  (cytoplasm)
   Genes: YALI0A08734g

121. adenosylmethionine-8-amino-7-oxononanoate transaminase
   8-amino-7-oxononanoate + S-adenosyl-L-methionine + 1.29943 prot_Q6CCX7 -> 7,8-diaminononanoate + S-adenosyl-4-methylthio-2-oxobutanoate  (cytoplasm)
   Genes: YALI0C05709g

122. adenosylmethionine-8-amino-7-oxononanoate transaminase (reversible)
   7,8-diaminononanoate + S-adenosyl-4-methylthio-2-oxobutanoate + 1.0274 prot_Q6CCX7 -> 8-amino-7-oxononanoate + S-adenosyl-L-methionine  (cytoplasm)
   Genes: YALI0C05709g

123. nucleoside diphosphatase
   H2O + IDP + 0.24361 prot_Q6CBD9 -> H+_p+1 + phosphate + IMP  (cytoplasm)
   Genes: YALI0C19712g

124. nucleoside diphosphate kinase
   ATP + IDP + 0.00228644 prot_Q6C2B5 -> ADP + ITP  (cytoplasm)
   Genes: YALI0F09229g

125. nucleoside diphosphate kinase (reversible)
   ADP + ITP + 0.197729 prot_Q6C2B5 -> ATP + IDP  (cytoplasm)
   Genes: YALI0F09229g

126. nucleoside triphosphatase
   H2O + ITP + 0.184848 prot_Q6CBD9 -> H+_p+1 + phosphate + IDP  (cytoplasm)
   Genes: YALI0C19712g

127. Inosine 5'-triphosphate pyrophosphohydrolase
   H2O + ITP + 0.0797721 prot_Q6CDL9 -> H+_p+1 + diphosphate + IMP  (cytoplasm)
   Genes: YALI0B22924g

128. nucleoside diphosphate kinase
   ATP + dIDP + 0.00228644 prot_Q6C2B5 -> ADP + dITP  (cytoplasm)
   Genes: YALI0F09229g

129. nucleoside diphosphate kinase (reversible)
   ADP + dITP + 6.97881 prot_Q6C2B5 -> ATP + dIDP  (cytoplasm)
   Genes: YALI0F09229g

130. 2'-Deoxyinosine-5'-triphosphate pyrophosphohydrolase
   H2O + dITP + 153.434 prot_Q6CC38 -> H+_p+1 + 2'-deoxyinosine-5-phosphate + diphosphate  (cytoplasm)
   Genes: YALI0C12771g

131. purine-nucleoside phosphorylase (adenosine)
   phosphate [mitochondrion] + adenosine [mitochondrion] + 0.00256787 prot_Q6BZX6 [cytoplasm] -> adenine [mitochondrion] + alpha-D-ribose 1-phosphate [mitochondrion]
   Genes: YALI0F30129g

132. purine-nucleoside phosphorylase (adenosine) (reversible)
   adenine [mitochondrion] + alpha-D-ribose 1-phosphate [mitochondrion] + 0.0738264 prot_Q6BZX6 [cytoplasm] -> phosphate [mitochondrion] + adenosine [mitochondrion]
   Genes: YALI0F30129g

133. guanosine phosphorylase (reversible)
   alpha-D-ribose 1-phosphate [mitochondrion] + guanine [mitochondrion] + 0.0560707 prot_Q6BZX6 [cytoplasm] -> phosphate [mitochondrion] + guanosine [mitochondrion]
   Genes: YALI0F30129g

134. guanosine phosphorylase
   phosphate [mitochondrion] + guanosine [mitochondrion] + 0.0101132 prot_Q6BZX6 [cytoplasm] -> alpha-D-ribose 1-phosphate [mitochondrion] + guanine [mitochondrion]
   Genes: YALI0F30129g

Subsystem: Purine metabolism